794851.3 (emmamglass/PATHGENN): Porphyrin and chlorophyll metabolism
Organism: Helicobacter pylori Sat464
14 reactions and 15 genes.
The model file names no subsystems; reactions are grouped by the subsystem or pathway that their identifiers have in BiGG, VMH, KEGG or MetaCyc, so a group may be only a fragment of its pathway.
Gene identifiers with a prefix, such as kal:KALB_1452, appear to be sequence matches in KEGG and can belong to other species.

1. Anaerobic Cobalt Chelatase (rxn37661_c), EC 4.99.1.3
   Co2+ + Sirohydrochlorin <=> Cobalt-precorrin 2 + 2 H+  (cytosol)
   Genes: kal:KALB_1452

2. S-Adenosyl-L-Methionine:Cobalt-Precorrin-5B (C1)-Methyltransferase (rxn07587_c), EC 2.1.1.195
   Cobalt-precorrin 5B + S-Adenosyl-L-methionine <=> Cobalt-precorrin 6 + S-Adenosyl-homocysteine + H+  (cytosol)
   Genes: pth:PTH_0951 or fpra:CG447_11805

3. RXN-10642 (rxn35415_c), EC 4.1.1.37
   UroporphyrinogenI + 4 H+ => CoproporphyrinogenI + 4 CO2  (cytosol)
   Genes: hpt:HPSAT_03770

4. Magnesium-protoporphyrin IX chelatase (rxn38539_c), EC 6.6.1.1
   Mg + Protoporphyrin + H2O + ATP <=> Mg-protoporphyrin IX + ADP + Phosphate + 3 H+  (cytosol)
   Genes: stq:Spith_1491

5. FCLT (rxn30378_c), EC 4.99.1.1
   Fe2+ + Protoporphyrin <=> Heme + 2 H+  (cytosol)
   Genes: hpt:HPSAT_05145

6. Ferroxidase, Iron Ii:Oxygen Oxidoreductase (rxn31826_c), EC 1.16.3.1
   O2 + 4 H+ + 4 Fe2+ <=> 4 fe3 + 2 H2O  (cytosol)
   Genes: saci:Sinac_7157

7. CobT (rxn38087_c), EC 2.4.2.21
   Dimethylbenzimidazole + Nicotinate ribonucleotide <=> alpha-Ribazole 5'-phosphate + H+ + Niacin  (cytosol)
   Genes: bpsa:BBU_1201

8. Atp-Dependent Ferredoxin:Protochlorophyllide-A 7,8-Oxidoreductase (rxn04160_c), EC 1.18.-.-, 1.3.7.7
   Protochlorophyllide + H2O + ATP + H+ <=> Chlorophyllide + ADP + Phosphate  (cytosol)
   Genes: bro:BRAD285_5759

9. (S)-4-Amino-5-oxopentanoate 4,5-aminomutase (rxn38136_c), EC 5.4.3.8
   L-Glutamate1-semialdehyde <=> 5-Aminolevulinate  (cytosol)
   Genes: hpt:HPSAT_01530

10. 5-Aminolevulinate hydro-lyase(adding 5-aminolevulinate and (rxn28081_c), EC 4.2.1.24
   2 5-Aminolevulinate => 2 H2O + H+ + Porphobilinogen  (cytosol)
   Genes: hpt:HPSAT_00790

11. (4-[2-carboxyethyl]-3-[carboxymethyl]pyrrol-2-yl)methyltransferase (hydrolysing) (rxn30743_c), EC 2.5.1.61, 4.3.1.8
   4 Porphobilinogen + H2O => Hydroxymethylbilane + 4 NH3  (cytosol)
   Genes: hpt:HPSAT_01185

12. Hydroxymethylbilane hydro-lyase(cyclizing) (rxn31104_c), EC 4.2.1.75
   Hydroxymethylbilane <=> H2O + UroporphyrinogenIII  (cytosol)
   Genes: hpt:HPSAT_05895

13. Uroporphyrinogen Iii Decarboxylase (rxn27432_c), EC 4.1.1.37
   UroporphyrinogenIII + 4 H+ => CoproporphyrinogenIII + 4 CO2  (cytosol)
   Genes: hpt:HPSAT_03770

14. Coproporphyrinogen-Iii:S-Adenosyl-L-Methionine Oxidoreductase(Decarboxylating) (rxn32318_c), EC 1.3.98.3, 1.3.99.22
   2 S-Adenosyl-L-methionine + CoproporphyrinogenIII <=> ProtoporphyrinogenIX + 2 5'-Deoxyadenosine + 2 CO2 + 2 L-Methionine  (cytosol)
   Genes: heb:U063_0121 or hpt:HPSAT_03455

Genes: kal:KALB_1452, pth:PTH_0951, fpra:CG447_11805, hpt:HPSAT_03770, hpt:HPSAT_01185, hpt:HPSAT_00790, hpt:HPSAT_05895, stq:Spith_1491, hpt:HPSAT_05145, saci:Sinac_7157, bpsa:BBU_1201, bro:BRAD285_5759, hpt:HPSAT_01530, heb:U063_0121, hpt:HPSAT_03455